Aminoacyl-tRNA biosynthesis - Maribacter sp. 1_2014MBL_MicDiv
KEGG pathway marm00970
Organism: Maribacter sp. 1_2014MBL_MicDiv (Prokaryotes > Bacteria > Bacteroidota > Maribacter)
Derived from the reference map by orthology, which does not show that the pathway is active here.
Class: Genetic Information Processing > Translation

[Reactions]
  L-Tyrosine => L-Tyrosyl-tRNA(Tyr). ATP + L-Tyrosine + tRNA(Tyr) <=> AMP + Diphosphate + L-Tyrosyl-tRNA(Tyr) (R02918, EC 6.1.1.1). Catalysed by tyrosyl-tRNA synthetase: YQ22_06260.
  L-Alanine => L-Alanyl-tRNA. ATP + L-Alanine + tRNA(Ala) <=> AMP + Diphosphate + L-Alanyl-tRNA (R03038, EC 6.1.1.7). Catalysed by alanyl-tRNA synthetase: YQ22_04785.
  L-Arginine => L-Arginyl-tRNA(Arg). ATP + L-Arginine + tRNA(Arg) <=> AMP + Diphosphate + L-Arginyl-tRNA(Arg) (R03646, EC 6.1.1.19). Catalysed by arginyl-tRNA synthetase: YQ22_11965.
  L-Asparagine => L-Asparaginyl-tRNA(Asn). ATP + L-Asparagine + tRNA(Asn) <=> AMP + Diphosphate + L-Asparaginyl-tRNA(Asn) (R03648, EC 6.1.1.22). Catalysed by asparaginyl-tRNA synthetase: YQ22_10920.
  L-Cysteine => L-Cysteinyl-tRNA(Cys). ATP + L-Cysteine + tRNA(Cys) <=> AMP + Diphosphate + L-Cysteinyl-tRNA(Cys) (R03650, EC 6.1.1.16). Catalysed by cysteinyl-tRNA synthetase: YQ22_12735.
  L-Glutamine => Glutaminyl-tRNA. ATP + L-Glutamine + tRNA(Gln) <=> AMP + Diphosphate + Glutaminyl-tRNA (R03652, EC 6.1.1.18). Catalysed by glutaminyl-tRNA synthetase: YQ22_08215.
  Glycine => Glycyl-tRNA(Gly). ATP + Glycine + tRNA(Gly) <=> AMP + Diphosphate + Glycyl-tRNA(Gly) (R03654, EC 6.1.1.14). Catalysed by glycyl-tRNA synthetase: YQ22_06790.
  L-Histidine => L-Histidyl-tRNA(His). ATP + L-Histidine + tRNA(His) <=> AMP + Diphosphate + L-Histidyl-tRNA(His) (R03655, EC 6.1.1.21). Catalysed by histidyl-tRNA synthetase: YQ22_00115.
  L-Isoleucine => L-Isoleucyl-tRNA(Ile). ATP + L-Isoleucine + tRNA(Ile) <=> AMP + Diphosphate + L-Isoleucyl-tRNA(Ile) (R03656, EC 6.1.1.5). Catalysed by isoleucyl-tRNA synthetase: YQ22_06910.
  L-Leucine => L-Leucyl-tRNA. ATP + L-Leucine + tRNA(Leu) <=> AMP + Diphosphate + L-Leucyl-tRNA (R03657, EC 6.1.1.4). Catalysed by leucyl-tRNA synthetase: YQ22_06350.
  L-Lysine => L-Lysyl-tRNA. ATP + L-Lysine + tRNA(Lys) <=> AMP + Diphosphate + L-Lysyl-tRNA (R03658, EC 6.1.1.6). Catalysed by lysyl-tRNA synthetase, class II: YQ22_04705.
  L-Methionine => L-Methionyl-tRNA. ATP + L-Methionine + tRNA(Met) <=> AMP + Diphosphate + L-Methionyl-tRNA (R03659, EC 6.1.1.10). Catalysed by methionyl-tRNA synthetase: YQ22_09955.
  L-Methionyl-tRNA + 10-Formyltetrahydrofolate <=> Tetrahydrofolate + N-Formylmethionyl-tRNA (R03940, EC 2.1.2.9). Catalysed by methionyl-tRNA formyltransferase: YQ22_16435.
  L-Phenylalanine => L-Phenylalanyl-tRNA(Phe). ATP + L-Phenylalanine + tRNA(Phe) <=> AMP + Diphosphate + L-Phenylalanyl-tRNA(Phe) (R03660, EC 6.1.1.20). Catalysed by phenylalanyl-tRNA synthetase alpha chain: YQ22_07190; phenylalanyl-tRNA synthetase beta chain: YQ22_18455.
  L-Proline => L-Prolyl-tRNA(Pro). ATP + L-Proline + tRNA(Pro) <=> AMP + Diphosphate + L-Prolyl-tRNA(Pro) (R03661, EC 6.1.1.15). Catalysed by prolyl-tRNA synthetase: YQ22_12765.
  L-Serine => L-Seryl-tRNA(Ser). ATP + L-Serine + tRNA(Ser) <=> AMP + Diphosphate + L-Seryl-tRNA(Ser) (R03662, EC 6.1.1.11). Catalysed by seryl-tRNA synthetase: YQ22_10145.
  L-Threonine => L-Threonyl-tRNA(Thr). ATP + L-Threonine + tRNA(Thr) <=> AMP + Diphosphate + L-Threonyl-tRNA(Thr) (R03663, EC 6.1.1.3). Catalysed by threonyl-tRNA synthetase: YQ22_14230.
  L-Tryptophan => L-Tryptophanyl-tRNA(Trp). ATP + L-Tryptophan + tRNA(Trp) <=> AMP + Diphosphate + L-Tryptophanyl-tRNA(Trp) (R03664, EC 6.1.1.2). Catalysed by tryptophanyl-tRNA synthetase: YQ22_02275, YQ22_08630.
  L-Valine => L-Valyl-tRNA(Val). ATP + L-Valine + tRNA(Val) <=> AMP + Diphosphate + L-Valyl-tRNA(Val) (R03665, EC 6.1.1.9). Catalysed by valyl-tRNA synthetase: YQ22_03500.
  L-Aspartate => L-Aspartyl-tRNA(Asp). tRNA(Asp) + L-Aspartate + ATP <=> L-Aspartyl-tRNA(Asp) + Diphosphate + AMP (R05577, EC 6.1.1.12). Catalysed by aspartyl-tRNA synthetase: YQ22_09380.
  L-Glutamate => L-Glutamyl-tRNA(Glu). tRNA(Glu) + L-Glutamate + ATP <=> L-Glutamyl-tRNA(Glu) + Diphosphate + AMP (R05578, EC 6.1.1.17). Catalysed by glutamyl-tRNA synthetase: YQ22_08180.
  L-Serine => L-Seryl-tRNA(Sec). ATP + L-Serine + tRNA(Sec) <=> AMP + Diphosphate + L-Seryl-tRNA(Sec) (R08218, EC 6.1.1.11). Catalysed by seryl-tRNA synthetase: YQ22_10145.

[Other genes on the map]
  YQ22_04600: tRNA-Ala [K14218]
  YQ22_07410: tRNA-Ala [K14218]
  YQ22_14245: tRNA-Ala [K14218]
  YQ22_03930: tRNA-Arg [K14219]
  YQ22_05235: tRNA-Arg [K14219]
  YQ22_13030: tRNA-Arg [K14219]
  YQ22_09520: tRNA-Asn [K14220]
  YQ22_10445: tRNA-Asp [K14221]
  YQ22_08255: tRNA-Cys [K14222]
  YQ22_11010: tRNA-Gln [K14223]
  YQ22_12770: tRNA-Glu [K14224]
  YQ22_12775: tRNA-Glu [K14224]
  YQ22_03245: tRNA-Gly [K14225]
  YQ22_11330: tRNA-Gly [K14225]
  YQ22_16575: tRNA-His [K14226]
  YQ22_04605: tRNA-Ile [K14227]
  YQ22_14240: tRNA-Ile [K14227]
  YQ22_10185: tRNA-Leu [K14228]
  YQ22_10770: tRNA-Leu [K14228]
  YQ22_11325: tRNA-Leu [K14228]
  YQ22_13910: tRNA-Leu [K14228]
  YQ22_14120: tRNA-Lys [K14229]
  YQ22_14125: tRNA-Lys [K14229]
  YQ22_04835: tRNA-Met [K14230]
  YQ22_08005: tRNA-Met [K14230]
  YQ22_16410: tRNA-Met [K14230]
  YQ22_05715: tRNA-Phe [K14231]
  YQ22_01510: tRNA-Pro [K14232]
  YQ22_02380: tRNA-Pro [K14232]
  YQ22_02385: tRNA-Ser [K14233]
  YQ22_10880: tRNA-Ser [K14233]
  YQ22_15475: tRNA-Ser [K14233]
  YQ22_03240: tRNA-Thr [K14234]
  YQ22_03255: tRNA-Thr [K14234]
  YQ22_03230: tRNA-Trp [K14235]
  YQ22_03250: tRNA-Tyr [K14236]
  YQ22_04500: tRNA-Val [K14237]
  YQ22_04545: tRNA-Val [K14237]
